A KEGG organism pathway
Organism: Saccharolobus solfataricus 98/2 (Prokaryotes > Archaea > Thermoproteota > Saccharolobus)
Derived from the reference map by orthology, which does not show that the pathway is active here.

## Reactions
L-Asparagine => L-Aspartate. L-Asparagine + H2O <=> L-Aspartate + Ammonia (R00485, EC 3.5.1.1). Catalysed by L-asparaginase / beta-aspartyl-peptidase: Ssol_0162.
3-Cyano-L-alanine => gamma-Glutamyl-beta-cyanoalanine. 3-Cyano-L-alanine + L-Glutamate <=> gamma-Glutamyl-beta-cyanoalanine + H2O (R03970, EC 2.3.2.2). Catalysed by gamma-glutamyltranspeptidase / glutathione hydrolase: Ssol_0955.
3-Aminopropiononitrile => gamma-Glutamyl-beta-aminopropiononitrile. 3-Aminopropiononitrile + L-Glutamate <=> gamma-Glutamyl-beta-aminopropiononitrile + H2O (R03971, EC 2.3.2.2). Catalysed by gamma-glutamyltranspeptidase / glutathione hydrolase: Ssol_0955.
Glycine <=> L-Serine. 5,10-Methylenetetrahydrofolate + Glycine + H2O <=> Tetrahydrofolate + L-Serine (R00945, EC 2.1.2.1). Catalysed by glycine hydroxymethyltransferase: Ssol_1611.

This pathway is Cyanoamino acid metabolism - Saccharolobus solfataricus 98/2.
KEGG pathway sol00460
Class: Metabolism > Metabolism of other amino acids
